Salmonella_SEED_model (hariszaf/Salmonella-infantis-GEM): Drug metabolism - cytochrome P450
Organism: an organism or community that the file does not name
3 reactions and 3 genes.
The model file names no subsystems; reactions are grouped by the subsystem or pathway that their identifiers have in BiGG, VMH, KEGG or MetaCyc, so a group may be only a fragment of its pathway.

1. 4-hydroxy-5-phenyltetrahydro-1,3-oxazin-2-one:NAD+ oxidoreductase, EC 1.1.1.1
   NAD + 4-Hydroxy-5-phenyltetrahydro-1,3-oxazin-2-one <=> NADH + H+ + 5-Phenyl-1,3-oxazinane-2,4-dione  (cytosol_0)
   Genes: fig|6666666.963724.peg.4372 or fig|6666666.963724.peg.2591 or fig|6666666.963724.peg.4147

2. alcophosphamide:NAD+ oxidoreductase, EC 1.1.1.1
   NADH + H+ + Aldophosphamide <=> NAD + Alcophosphamide  (cytosol_0)
   Genes: fig|6666666.963724.peg.4147 or fig|6666666.963724.peg.2591 or fig|6666666.963724.peg.4372

3. 2-phenyl-1,3-propanediol monocarbamate:NAD+ oxidoreductase, EC 1.1.1.1
   NAD + 2-Phenyl-1,3-propanediol monocarbamate <=> NADH + H+ + 3-Carbamoyl-2-phenylpropionaldehyde  (cytosol_0)
   Genes: fig|6666666.963724.peg.4147 or fig|6666666.963724.peg.2591 or fig|6666666.963724.peg.4372

Genes: fig|6666666.963724.peg.4372, fig|6666666.963724.peg.2591, fig|6666666.963724.peg.4147